Cofactor and Prosthetic Group Biosynthesis in an organism or community that the file does not name
Subsystem of The modle of strain K12 (y1zh2/the-GEM-of-Kosakonia), a genome-scale metabolic model of an organism or community that the file does not name. It holds 157 reactions and 163 genes.
The model file names no subsystems; reactions are grouped by the subsystem or pathway that their identifiers have in BiGG, VMH, KEGG or MetaCyc, so a group may be only a fragment of its pathway.

reaction | equation | compartment | EC | gene rule | PMID
ADCS: 4-amino-4-deoxychorismate synthase | Chorismate + L-Glutamine -> 4-amino-4-deoxychorismate + L-Glutamate | cytosol | 2.6.1.85 | orf00343 and orf01875 | -
ADCL: 4-aminobenzoate synthase | 4-amino-4-deoxychorismate -> 4-Aminobenzoate + H+ + Pyruvate | cytosol | 4.1.3.38 | orf02679 or orf04020 | -
DHPS2: Dihydropteroate synthase | 4-Aminobenzoate + 6-hydroxymethyl-dihydropterin pyrophosphate -> Dihydropteroate + Diphosphate | cytosol | 2.5.1.15 | orf00494 | -
DHFS: Dihydrofolate synthase | ATP + Dihydropteroate + L-Glutamate -> ADP + 7,8-Dihydrofolate + H+ + Phosphate | cytosol | 6.3.2.12, 6.3.2.17 | orf01366 | -
DHFR: Dihydrofolate reductase | 7,8-Dihydrofolate + H+ + Nicotinamide adenine dinucleotide phosphate - reduced -> Nicotinamide adenine dinucleotide phosphate + 5,6,7,8-Tetrahydrofolate | cytosol | 1.5.1.3 | orf03628 or orf04153 | -
DXPS: 1-deoxy-D-xylulose 5-phosphate synthase | Glyceraldehyde 3-phosphate + H+ + Pyruvate -> CO2 + 1-deoxy-D-xylulose 5-phosphate | cytosol | 2.2.1.7 | orf03307 | -
DXPRIi: 1-deoxy-D-xylulose reductoisomerase | 1-deoxy-D-xylulose 5-phosphate + H+ + Nicotinamide adenine dinucleotide phosphate - reduced -> 2-C-methyl-D-erythritol 4-phosphate + Nicotinamide adenine dinucleotide phosphate | cytosol | 1.1.1.267 | orf03513 | -
MEPCT: 2-C-methyl-D-erythritol 4-phosphate cytidylyltransferase | 2-C-methyl-D-erythritol 4-phosphate + CTP + H+ -> 4-(cytidine 5'-diphospho)-2-C-methyl-D-erythritol + Diphosphate | cytosol | 2.7.7.60 | orf00825 | -
CDPMEK: 4-(cytidine 5'-diphospho)-2-C-methyl-D-erythritol kinase | 4-(cytidine 5'-diphospho)-2-C-methyl-D-erythritol + ATP -> 2-phospho-4-(cytidine 5'-diphospho)-2-C-methyl-D-erythritol + ADP + H+ | cytosol | 2.7.1.148 | orf02025 | -
MECDPS: 2-C-methyl-D-erythritol 2,4-cyclodiphosphate synthase | 2-phospho-4-(cytidine 5'-diphospho)-2-C-methyl-D-erythritol -> 2-C-methyl-D-erythritol 2,4-cyclodiphosphate + CMP | cytosol | 4.6.1.12 | orf00826 | -
MECDPDH2: 2C-methyl-D-erythritol 2,4 cyclodiphosphate dehydratase | 2-C-methyl-D-erythritol 2,4-cyclodiphosphate + Nicotinamide adenine dinucleotide - reduced -> 1-hydroxy-2-methyl-2-(E)-butenyl 4-diphosphate + H2O + Nicotinamide adenine dinucleotide | cytosol | - | orf01137 | -
DMPPS: 1-hydroxy-2-methyl-2-(E)-butenyl 4-diphosphate reductase (dmpp) | 1-hydroxy-2-methyl-2-(E)-butenyl 4-diphosphate + H+ + Nicotinamide adenine dinucleotide - reduced -> Dimethylallyl diphosphate + H2O + Nicotinamide adenine dinucleotide | cytosol | 1.17.1.2 | orf02835 or orf03637 | -
DMATT: Dimethylallyltranstransferase | Dimethylallyl diphosphate + Isopentenyl diphosphate -> Geranyl diphosphate + Diphosphate | cytosol | 2.5.1.1 | orf02653 or orf03306 | -
GRTT: Geranyltranstransferase | Geranyl diphosphate + Isopentenyl diphosphate -> Farnesyl diphosphate + Diphosphate | cytosol | 2.5.1.10 | orf02653 or orf03306 | -
HEMEOS: Heme O synthase | Farnesyl diphosphate + H2O + Protoheme -> Heme O C49H56FeN4O5 + Diphosphate | cytosol | 2.5.1.- | orf03299 | -
OCTDPS: Octaprenyl pyrophosphate synthase | Farnesyl diphosphate + 5 Isopentenyl diphosphate -> All-trans-Octaprenyl diphosphate + 5 Diphosphate | cytosol | 2.5.1.90 | orf00484 | -
DHNAOT4: 1,4-dihydroxy-2-naphthoate octaprenyltransferase | 1,4-Dihydroxy-2-naphthoate + H+ + All-trans-Octaprenyl diphosphate -> 2-Demethylmenaquinol 8 + CO2 + Diphosphate | cytosol | 2.5.1.74 | orf04194 | -
AMMQLT8: S-adenosylmethione:2-demthylmenaquinole methyltransferase (menaquinone 8) | 2-Demethylmenaquinol 8 + S-Adenosyl-L-methionine -> S-Adenosyl-L-homocysteine + H+ + Menaquinol 8 | cytosol | 2.1.1.163 | orf04103 | -
HBZOPT: Hydroxybenzoate octaprenyltransferase | 4-Hydroxybenzoate + All-trans-Octaprenyl diphosphate -> 3-Octaprenyl-4-hydroxybenzoate + Diphosphate | cytosol | 2.5.1.39 | orf04019 | -
OPHBDC: Octaprenyl-hydroxybenzoate decarboxylase | 3-Octaprenyl-4-hydroxybenzoate + H+ -> 2-Octaprenylphenol + CO2 | cytosol | 4.1.1.98 | orf01370 or orf04095 or (orf01370 and orf04095) | -
OPHHX: 2-Octaprenylphenol hydroxylase | 2-Octaprenylphenol + 0.5 O2 -> 2-Octaprenyl-6-hydroxyphenol | cytosol | - | orf04101 | -
OPHHXy: 2-Octaprenylphenol hydroxylase (NADPH) | 2-Octaprenylphenol + H+ + Nicotinamide adenine dinucleotide phosphate - reduced + O2 -> 2-Octaprenyl-6-hydroxyphenol + H2O + Nicotinamide adenine dinucleotide phosphate | cytosol | - | orf00717 | -
UDCPDPS: Undecaprenyl diphosphate synthase | Farnesyl diphosphate + H+ + 8 Isopentenyl diphosphate -> 8 Diphosphate + Undecaprenyl diphosphate | cytosol | 2.5.1.31 | orf03512 | -
IPDDI: Isopentenyl-diphosphate D-isomerase | Isopentenyl diphosphate <-> Dimethylallyl diphosphate | cytosol | 5.3.3.2 | orf01383 or orf02652 | -
IPDPS: 1-hydroxy-2-methyl-2-(E)-butenyl 4-diphosphate reductase (ipdp) | 1-hydroxy-2-methyl-2-(E)-butenyl 4-diphosphate + H+ + Nicotinamide adenine dinucleotide - reduced -> H2O + Isopentenyl diphosphate + Nicotinamide adenine dinucleotide | cytosol | 1.17.1.2 | orf02835 or orf03637 | -
PDX5PS: Pyridoxine 5'-phosphate synthase | 1-deoxy-D-xylulose 5-phosphate + Nicotinamide adenine dinucleotide + O-Phospho-4-hydroxy-L-threonine -> CO2 + 2 H2O + H+ + Nicotinamide adenine dinucleotide - reduced + Pyridoxine 5'-phosphate + Phosphate | cytosol | - | orf01095 or (orf01095 and orf03624) | -
PDX5POi: Pyridoxine 5'-phosphate oxidase | O2 + Pyridoxine 5'-phosphate -> Hydrogen peroxide + Pyridoxal 5'-phosphate | cytosol | 1.4.3.5 | orf02433 | -
ALATA_D2: D-alanine transaminase | D-Alanine + Pyridoxal 5'-phosphate -> Pyridoxamine 5'-phosphate + Pyruvate | cytosol | - | orf01109 or orf02871 or (orf01109 and orf02871) | -
PYAM5PO: Pyridoxamine 5'-phosphate oxidase | H2O + O2 + Pyridoxamine 5'-phosphate -> Hydrogen peroxide + Ammonium + Pyridoxal 5'-phosphate | cytosol | 1.4.3.5 | orf02433 | -
ALATA_L2: Alanine transaminase | L-Alanine + Pyridoxal 5'-phosphate -> Pyridoxamine 5'-phosphate + Pyruvate | cytosol | - | orf01109 or orf02871 or (orf01109 and orf02871) | -
PYDXPP: Pyridoxal 5-phosphate phosphatase | H2O + Pyridoxal 5'-phosphate -> Phosphate + Pyridoxal | cytosol | 3.1.3.74 | orf03005 or orf03071 or orf03278 or orf04112 | -
PYDXK: Pyridoxal kinase | ATP + Pyridoxal -> ADP + H+ + Pyridoxal 5'-phosphate | cytosol | 2.7.1.35 | orf01218 | -
PDXPP: Pyridoxine 5-phosphate phosphatase | H2O + Pyridoxine 5'-phosphate -> Phosphate + Pyridoxine | cytosol | 3.1.3.74 | orf03005 | -
PYDXNK: Pyridoxine kinase | ATP + Pyridoxine -> ADP + H+ + Pyridoxine 5'-phosphate | cytosol | 2.7.1.35 | orf01218 | -
THZPSN: Thiazole phosphate synthesis | ATP + L-Cysteine + 1-deoxy-D-xylulose 5-phosphate + L-Tyrosine -> 4-Hydroxy-benzyl alcohol + 4-Methyl-5-(2-phosphoethyl)-thiazole + L-Alanine + AMP + CO2 + H2O + H+ + Diphosphate | cytosol | - | orf00811 or orf03303 or orf03310 or (orf01117 and orf03304 and orf04068 and orf04070 and orf04071) or (orf01117 and orf03304 and orf04068 and orf04069 and orf04070 and orf04071) | -
TMPPP: Thiamine-phosphate diphosphorylase | 2-Methyl-4-amino-5-hydroxymethylpyrimidine diphosphate + 4-Methyl-5-(2-phosphoethyl)-thiazole + H+ -> Diphosphate + Thiamin monophosphate | cytosol | 2.5.1.3 | orf04067 | -
TMPK: Thiamine-phosphate kinase | ATP + Thiamin monophosphate -> ADP + Thiamine diphosphate | cytosol | 2.7.4.16 | orf03304 or orf03310 | -
OXGDC2: 2-oxoglutarate decarboxylase | 2-Oxoglutarate + H+ + Thiamine diphosphate -> CO2 + Succinate semialdehyde-thiamin diphosphate anion | cytosol | 4.1.1.71 | orf01412 | -
SHCHCS2: 2-succinyl-6-hydroxy-2,4-cyclohexadiene 1-carboxylate synthase | Isochorismate + Succinate semialdehyde-thiamin diphosphate anion -> 2-Succinyl-6-hydroxy-2,4-cyclohexadiene-1-carboxylate + Pyruvate + Thiamine diphosphate | cytosol | - | orf01412 | -
SUCBZS: O-succinylbenzoate-CoA synthase | 2-Succinyl-6-hydroxy-2,4-cyclohexadiene-1-carboxylate -> H2O + O-Succinylbenzoate | cytosol | 4.2.1.113 | orf01415 | -
SUCBZL: O-succinylbenzoate-CoA ligase | ATP + Coenzyme A + O-Succinylbenzoate -> AMP + Diphosphate + O-Succinylbenzoyl-CoA | cytosol | 6.2.1.26 | orf01416 | -
DHNCOAS: 1,4-dihydroxy-2-napthoyl-CoA synthase | H+ + O-Succinylbenzoyl-CoA -> 1,4-dihydroxy-2-napthoyl-CoA + H2O | cytosol | - | orf01414 | -
DHNCOAT: 1,4-dihydroxy-2-napthoyl-CoA thioesterase | 1,4-dihydroxy-2-napthoyl-CoA + H2O -> Coenzyme A + 1,4-Dihydroxy-2-naphthoate + H+ | cytosol | - | orf02477 or orf03030 | -
NPHS: Naphthoate synthase | O-Succinylbenzoyl-CoA -> Coenzyme A + 1,4-Dihydroxy-2-naphthoate | cytosol | 4.1.3.36 | orf01414 | -
TDP: Thiamin pyrophosphatase | H2O + Thiamine diphosphate -> H+ + Phosphate + Thiamin monophosphate | cytosol | 3.6.1.-, 3.6.1.15 | orf02635 | -
AOXSr: 8-amino-7-oxononanoate synthase | L-Alanine + H+ + Pimeloyl-CoA <-> 8-Amino-7-oxononanoate + CO2 + Coenzyme A | cytosol | 2.3.1.47 | orf02998 | -
AMAOTr: Adenosylmethionine-8-amino-7-oxononanoate transaminase | 8-Amino-7-oxononanoate + S-Adenosyl-L-methionine <-> S-Adenosyl-4-methylthio-2-oxobutanoate + 7,8-Diaminononanoate | cytosol | 2.6.1.62 | orf03000 | -
DBTS: Dethiobiotin synthase | ATP + CO2 + 7,8-Diaminononanoate -> ADP + Dethiobiotin + 3 H+ + Phosphate | cytosol | 6.3.3.3 | orf02380 | -
BTS4: Biotin synthase | S-Adenosyl-L-methionine + Dethiobiotin + Sulfur -> Biotin + 5'-Deoxyadenosine + H+ + L-Methionine | cytosol | 2.8.1.6 | orf02999 | -
5DOAN: 5'-deoxyadenosine nuclosidase | 5'-Deoxyadenosine + H2O -> 5'-deoxyribose + Adenine | cytosol | - | orf03526 | -
GLUCYS: Gamma-glutamylcysteine synthetase | ATP + L-Cysteine + L-Glutamate -> ADP + Gamma-L-Glutamyl-L-cysteine + H+ + Phosphate | cytosol | 6.3.2.2 | orf00914 | -
GTHS: Glutathione synthetase | ATP + Gamma-L-Glutamyl-L-cysteine + Glycine -> ADP + Reduced glutathione + H+ + Phosphate | cytosol | 6.3.2.3 | orf00692 | -
FALGTHLs: Formaldehyde glutathione ligase (spontaneous) | Formaldehyde + Reduced glutathione <-> Hydroxymethylglutathione | cytosol | 4.4.1.22 | none (spontaneous) | -
FALDH2: Formaldehyde dehydrogenase | Hydroxymethylglutathione + Nicotinamide adenine dinucleotide <-> S-Formylglutathione + H+ + Nicotinamide adenine dinucleotide - reduced | cytosol | 1.1.1.284 | orf02179 | -
SFGTHi: S-Formylglutathione hydralase | S-Formylglutathione + H2O -> Formate + Reduced glutathione + H+ | cytosol | 3.1.2.12 | orf01475 | -
GTHOr: Glutathione oxidoreductase | Oxidized glutathione + H+ + Nicotinamide adenine dinucleotide phosphate - reduced <-> 2 Reduced glutathione + Nicotinamide adenine dinucleotide phosphate | cytosol | 1.8.1.7 | orf00222 | -
GLUTRS: Glutamyl-tRNA synthetase | ATP + L-Glutamate + TRNA (Glu) -> AMP + L-Glutamyl-tRNA(Glu) + Diphosphate | cytosol | 6.1.1.17, 6.1.1.24 | orf01231 or orf03541 | -
GLUTRR: Glutamyl-tRNA reductase | L-Glutamyl-tRNA(Glu) + H+ + Nicotinamide adenine dinucleotide phosphate - reduced -> L-Glutamate 1-semialdehyde + Nicotinamide adenine dinucleotide phosphate + TRNA (Glu) | cytosol | 1.2.1.70 | orf02027 | -
G1SAT: Glutamate-1-semialdehyde aminotransferase | L-Glutamate 1-semialdehyde <-> 5-Amino-4-oxopentanoate | cytosol | 5.4.3.8 | orf03531 | -
PPBNGS: Porphobilinogen synthase | 2 5-Amino-4-oxopentanoate -> 2 H2O + H+ + Porphobilinogen | cytosol | 4.2.1.24 | orf03377 | -
HMBS: Hydroxymethylbilane synthase | H2O + 4 Porphobilinogen -> Hydroxymethylbilane + 4 Ammonium | cytosol | 2.5.1.61, 4.3.1.8 | orf04131 | -
UPP3S: Uroporphyrinogen-III synthase | Hydroxymethylbilane -> H2O + Uroporphyrinogen III | cytosol | 4.2.1.75 | orf04132 | -
UPP3MT: Uroporphyrinogen methyltransferase | 2 S-Adenosyl-L-methionine + Uroporphyrinogen III -> 2 S-Adenosyl-L-homocysteine + Dihydrosirohydrochlorin + H+ | cytosol | 2.1.1.107 | orf00334 or orf00819 or orf04133 | -
SHCHD2: Sirohydrochlorin dehydrogenase (NAD) | Dihydrosirohydrochlorin + Nicotinamide adenine dinucleotide -> H+ + Nicotinamide adenine dinucleotide - reduced + Sirohydrochlorin | cytosol | 1.3.1.76 | orf00334 or orf00819 | -
SHCHF: Sirohydrochlorin ferrochelatase | Fe2+ + Sirohydrochlorin -> 3 H+ + Siroheme | cytosol | 4.99.1.4 | orf00334 or orf00819 | -
UPPDC1: Uroporphyrinogen decarboxylase (uroporphyrinogen III) | 4 H+ + Uroporphyrinogen III -> 4 CO2 + Coproporphyrinogen III | cytosol | 4.1.1.37 | orf04063 | -
CPPPGO: Coproporphyrinogen oxidase (O2 required) | Coproporphyrinogen III + 2 H+ + O2 -> 2 CO2 + 2 H2O + Protoporphyrinogen IX | cytosol | 1.3.3.3 | orf01208 or orf01333 | -
PPPGO: Protoporphyrinogen oxidase (aerobic) | 1.5 O2 + Protoporphyrinogen IX -> 3 H2O + Protoporphyrin | cytosol | 1.3.3.4 | orf02029 or orf04088 or orf04134 | -
FCLT: Ferrochelatase | Fe2+ + Protoporphyrin -> 2 H+ + Protoheme | cytosol | 4.99.1.1 | orf01212 or orf02743 or orf03223 | -
PPPGO3: Protoporphyrinogen oxidase (anaerobic) | 3 Fumarate + Protoporphyrinogen IX -> Protoporphyrin + 3 Succinate | cytosol | 1.3.3.4 | orf04088 | -
CPPPGO2: Oxygen Independent coproporphyrinogen-III oxidase | 2 S-Adenosyl-L-methionine + Coproporphyrinogen III -> 2 CO2 + 2 5'-Deoxyadenosine + 2 L-Methionine + Protoporphyrinogen IX | cytosol | 1.3.98.3, 1.3.99.22 | orf00682 or orf01333 or orf04251 | -
GSEALD | L-Glutamate 1-semialdehyde + H2O + Nicotinamide adenine dinucleotide phosphate -> L-Glutamate + 2 H+ + Nicotinamide adenine dinucleotide phosphate - reduced | cytosol | - | - | -
OHPBAT: O-Phospho-4-hydroxy-L-threonine:2-oxoglutarate aminotransferase | L-Glutamate + 2-Oxo-3-hydroxy-4-phosphobutanoate <-> 2-Oxoglutarate + O-Phospho-4-hydroxy-L-threonine | cytosol | 2.6.1.52 | orf02839 | -
SEPHCHCS: 2-succinyl-5-enolpyruvyl-6-hydroxy-3-cyclohexene-1-carboxylate synthase | 2-Oxoglutarate + H+ + Isochorismate -> 2-succinyl-5-enolpyruvyl-6-hydroxy-3-cyclohexene-1-carboxylate + CO2 | cytosol | 2.2.1.9 | orf01412 | -
SHCHCS3: 2-succinyl-6-hydroxy-2,4-cyclohexadiene 1-carboxylate synthase | 2-succinyl-5-enolpyruvyl-6-hydroxy-3-cyclohexene-1-carboxylate -> 2-Succinyl-6-hydroxy-2,4-cyclohexadiene-1-carboxylate + Pyruvate | cytosol | 4.2.99.20 | orf01413 | -
4HTHRS: 4-Hydroxy-L-threonine synthase | H2O + O-Phospho-4-hydroxy-L-threonine -> 4-Hydroxy-L-threonine + Phosphate | cytosol | 4.2.3.1 | orf03653 | -
4HTHRK: 4-Hydroxy-L-threonine kinase | 4-Hydroxy-L-threonine + ATP -> ADP + H+ + O-Phospho-4-hydroxy-L-threonine | cytosol | 2.7.1 | orf03654 | -
ADOCBIK: Adenosyl cobinamide kinase | Adenosyl cobinamide + ATP -> Adenosyl cobinamide phosphate + ADP + H+ | cytosol | 2.7.1.156 | orf01621 or orf02669 | -
AMMQT8_2: S-adenosylmethione:2-demethylmenaquinone methyltransferase | 2-Demethylmenaquinone 8 + S-Adenosyl-L-methionine -> S-Adenosyl-L-homocysteine + H+ + Menaquinone 8 | cytosol | - | orf00757 or orf04103 | -
ASPO4: L-aspartate oxidase | L-Aspartate + Menaquinone 8 -> H+ + Iminoaspartate + Menaquinol 8 | cytosol | - | orf01085 | -
QULNS: Quinolinate synthase | Dihydroxyacetone phosphate + Iminoaspartate -> 2 H2O + Phosphate + Quinolinate | cytosol | 2.5.1.72 | orf03023 | -
NNDPR: Nicotinate-nucleotide diphosphorylase (carboxylating) | 2 H+ + 5-Phospho-alpha-D-ribose 1-diphosphate + Quinolinate -> CO2 + Nicotinate D-ribonucleotide + Diphosphate | cytosol | 2.4.2.19 | orf03573 | -
AMPMS2: 4-amino-2-methyl-5-phosphomethylpyrimidine synthetase | 5-amino-1-(5-phospho-D-ribosyl)imidazole + H2O + Nicotinamide adenine dinucleotide -> 4-Amino-2-methyl-5-phosphomethylpyrimidine + 2 Formate + 3 H+ + Nicotinamide adenine dinucleotide - reduced | cytosol | - | orf04066 | -
PMPK: Phosphomethylpyrimidine kinase | 4-Amino-2-methyl-5-phosphomethylpyrimidine + ATP -> 2-Methyl-4-amino-5-hydroxymethylpyrimidine diphosphate + ADP | cytosol | 2.7.4.7 | orf01534 | -
2MAHMP: 2-Methyl-4-amino-5-hydroxymethylpyrimidine diphosphatase | 2-Methyl-4-amino-5-hydroxymethylpyrimidine diphosphate + H2O -> 4-Amino-2-methyl-5-phosphomethylpyrimidine + H+ + Phosphate | cytosol | - | orf02635 or orf03278 | -
ASP1DC: Aspartate 1-decarboxylase | L-Aspartate + H+ -> Beta-Alanine + CO2 | cytosol | 4.1.1.11, 4.1.1.15 | orf00060 or orf03546 | -
PANTS: Pantothenate synthase | Beta-Alanine + ATP + (R)-Pantoate -> AMP + H+ + (R)-Pantothenate + Diphosphate | cytosol | 6.3.2.1 | orf03545 | -
PNTK: Pantothenate kinase | ATP + (R)-Pantothenate -> D-4'-Phosphopantothenate + ADP + H+ | cytosol | 2.7.1.33 | orf04085 | -
PPNCL2: Phosphopantothenate-cysteine ligase | D-4'-Phosphopantothenate + CTP + L-Cysteine -> N-((R)-4-Phosphopantothenoyl)-L-cysteine + CMP + H+ + Diphosphate | cytosol | 6.3.2.5 | orf00093 | -
PPCDC: Phosphopantothenoylcysteine decarboxylase | N-((R)-4-Phosphopantothenoyl)-L-cysteine + H+ -> CO2 + Pantetheine 4'-phosphate | cytosol | 4.1.1.36 | orf00093 | -
PTPATi: Pantetheine-phosphate adenylyltransferase | ATP + H+ + Pantetheine 4'-phosphate -> Dephospho-CoA + Diphosphate | cytosol | 2.7.7.3 | orf00098 | -
DPCOAK: Dephospho-CoA kinase | ATP + Dephospho-CoA -> ADP + Coenzyme A + H+ | cytosol | 2.7.1.24 | orf03578 | -
ASPO3: L-aspartate oxidase | L-Aspartate + Ubiquinone-8 -> H+ + Iminoaspartate + Ubiquinol-8 | cytosol | - | orf01085 | -
ASPO5: L-aspartate oxidase | L-Aspartate + Fumarate -> H+ + Iminoaspartate + Succinate | cytosol | 1.5.99 | orf01085 | -
ASPO6: L-aspartate oxidase | L-Aspartate + O2 -> Hydrogen peroxide + H+ + Iminoaspartate | cytosol | 1.4.3.16 | orf01085 | -
CHCOAL: 6-carboxyhexanoate-CoA ligase | ATP + Coenzyme A + Pimelate -> AMP + Pimeloyl-CoA + Diphosphate | cytosol | 6.2.1.14 | - | -
CHRPL: Chorismate pyruvate lyase | Chorismate -> 4-Hydroxybenzoate + Pyruvate | cytosol | 4.1.3.40 | orf02679 or orf04020 | -
COB1NDAAT1: Cob I yrinate a c diamide adenosyltransferase 1 | ATP + Cob-I-yrinate-a-c-diamide + H+ <-> Adenosyl-cobyrinate-a-c-diamide + Inorganic triphosphate | cytosol | - | orf02084 | -
COB1NDAAT2: Cob I yrinate a c diamide adenosyltransferase 2 | ATP + Cob-I-yrinate-a-c-diamide + H2O -> Adenosyl-cobyrinate-a-c-diamide + Phosphate + Diphosphate | cytosol | - | - | -
DB4PS: 3,4-Dihydroxy-2-butanone-4-phosphate synthase | D-Ribulose 5-phosphate -> 3,4-dihydroxy-2-butanone 4-phosphate + Formate | cytosol | 4.1.99.12 | orf00583 | -
RBFSa: Riboflavin synthase | 4-(1-D-Ribitylamino)-5-aminouracil + 3,4-dihydroxy-2-butanone 4-phosphate -> 6,7-Dimethyl-8-(1-D-ribityl)lumazine + 2 H2O + Phosphate | cytosol | 2.5.1.78, 2.5.1.9 | orf02458 or orf03312 | -
RBFSb: Riboflavin synthase | 2 6,7-Dimethyl-8-(1-D-ribityl)lumazine -> 4-(1-D-Ribitylamino)-5-aminouracil + Riboflavin C17H20N4O6 | cytosol | 2.5.1.9 | orf02458 or orf03312 | -
FLVR: Flavin reductase | H+ + Nicotinamide adenine dinucleotide phosphate - reduced + Riboflavin C17H20N4O6 -> Nicotinamide adenine dinucleotide phosphate + Reduced riboflavin | cytosol | 1.5.1.30, 1.5.1.41 | orf04094 or (orf03443 and orf03444) | -
FLVRx: Flavin reductase (NAD) | H+ + Nicotinamide adenine dinucleotide - reduced + Riboflavin C17H20N4O6 -> Nicotinamide adenine dinucleotide + Reduced riboflavin | cytosol | 1.5.1.36, 1.5.1.41 | orf04094 | -
RBFK: Riboflavin kinase | ATP + Riboflavin C17H20N4O6 -> ADP + FMN C17H19N4O9P + H+ | cytosol | 2.7.1.26 | orf03641 | -
FMNAT: FMN adenylyltransferase | ATP + FMN C17H19N4O9P + H+ -> Flavin adenine dinucleotide oxidized + Diphosphate | cytosol | 2.7.7.2 | orf03641 | -
FMNRx: FMN reductase | FMN C17H19N4O9P + H+ + Nicotinamide adenine dinucleotide - reduced -> Reduced FMN + Nicotinamide adenine dinucleotide | cytosol | 1.5.1.-, 1.5.1.36, 1.5.1.39, 1.5.1.41, 1.5.1.42 | orf02809 or orf04094 | -
FMNRx2: FMN reductase | FMN C17H19N4O9P + H+ + Nicotinamide adenine dinucleotide phosphate - reduced -> Reduced FMN + Nicotinamide adenine dinucleotide phosphate | cytosol | 1.5.1.-, 1.5.1.38, 1.5.1.39 | orf02809 or orf04094 or (orf03443 and orf03444) | -
DHBSH_1: 2 3 dihydroxybenzoylserine hydrolase | 2,3-dihydroxybenzoylserine + H2O -> 2,3-Dihydroxybenzoate + L-Serine | cytosol | - | - | -
DHBD: 2,3-dihydro-2,3-dihydroxybenzoate dehydrogenase | 2,3-Dihydro-2,3-dihydroxybenzoate + Nicotinamide adenine dinucleotide <-> 2,3-Dihydroxybenzoate + H+ + Nicotinamide adenine dinucleotide - reduced | cytosol | 1.3.1.28 | orf01498 or orf03157 | -
DHBS: 2,3-dihydroxybenzoate adenylate synthase | 2,3-Dihydroxybenzoate + ATP + H+ -> (2,3-Dihydroxybenzoyl)adenylate + Diphosphate | cytosol | 2.7.7.58 | orf03159 | -
ENTCS: Enterochelin synthase | 3 (2,3-Dihydroxybenzoyl)adenylate + 3 L-seryl-AMP -> 6 AMP + Enterochelin + 10 H+ | cytosol | - | orf00656 | -
SERASr: (L-seryl)adenylate synthase | ATP + H+ + L-Serine <-> Diphosphate + L-seryl-AMP | cytosol | - | orf03166 | -
DXYLK: 1-Deoxy-D-xylulose kinase | ATP + 1-deoxy-D-xylulose -> ADP + 1-deoxy-D-xylulose 5-phosphate + H+ | cytosol | 2.7.1 | orf00145 | -
E4PD: Erythrose 4-phosphate dehydrogenase | D-Erythrose 4-phosphate + H2O + Nicotinamide adenine dinucleotide <-> 4-Phospho-D-erythronate + 2 H+ + Nicotinamide adenine dinucleotide - reduced | cytosol | 1.2.1.72 | orf00703 or orf01955 or orf02545 | -
PERD: Erythronate 4-phosphate (4per) dehydrogenase | 4-Phospho-D-erythronate + Nicotinamide adenine dinucleotide <-> H+ + Nicotinamide adenine dinucleotide - reduced + 2-Oxo-3-hydroxy-4-phosphobutanoate | cytosol | 1.1.1.290 | orf01360 | -
FADRx: FAD reductase | Flavin adenine dinucleotide oxidized + H+ + Nicotinamide adenine dinucleotide - reduced -> Flavin adenine dinucleotide reduced + Nicotinamide adenine dinucleotide | cytosol | 1.5.1.36, 1.5.1.37, 1.5.1.45 | orf04094 | -
FADRx2: FAD reductase | Flavin adenine dinucleotide oxidized + H+ + Nicotinamide adenine dinucleotide phosphate - reduced -> Flavin adenine dinucleotide reduced + Nicotinamide adenine dinucleotide phosphate | cytosol | 1.5.1.30, 1.5.1.45 | orf03443 and orf03444 | -
GDPDPK: GDP diphosphokinase | ATP + GDP -> AMP + H+ + Guanosine 3',5'-bis(diphosphate) | cytosol | 2.7.6.5 | orf00082 or orf03454 | -
PPGPPDP: Guanosine-3',5'-bis(diphosphate) 3'-diphosphatase | H2O + Guanosine 3',5'-bis(diphosphate) -> GDP + Diphosphate | cytosol | 3.1.7.2 | orf00082 | -
GTHRDHpp: Glutathione hydralase (periplasmic) | Reduced glutathione + H2O -> Cys Gly + L-Glutamate | periplasm | 3.4.19.13 | orf00286 | -
GTPCI: GTP cyclohydrolase I | GTP + H2O -> 2-Amino-4-hydroxy-6-(erythro-1,2,3-trihydroxypropyl)dihydropteridine triphosphate + Formate + H+ | cytosol | 3.5.4.16 | orf01477 | -
DNTPPA: Dihydroneopterin triphosphate pyrophosphatase | 2-Amino-4-hydroxy-6-(erythro-1,2,3-trihydroxypropyl)dihydropteridine triphosphate + H2O -> Dihydroneopterin monophosphate + H+ + Diphosphate | cytosol | 3.6.1.67 | orf00353 or orf00795 or orf01821 or orf03581 or orf04116 | -
DNMPPA: Dihydroneopterin monophosphate dephosphorylase | Dihydroneopterin monophosphate + H2O -> Dihydroneopterin + Phosphate | cytosol | 3.6.1.- | orf00353 or orf00795 or orf04116 | -
DHNPA2r: Dihydroneopterin aldolase reversible | Dihydroneopterin <-> 6-hydroxymethyl dihydropterin + Glycolaldehyde | cytosol | 4.1.2.25 | orf00575 | -
HPPK2: 6-hydroxymethyl-dihydropterin pyrophosphokinase | 6-hydroxymethyl dihydropterin + ATP -> 6-hydroxymethyl-dihydropterin pyrophosphate + AMP + H+ | cytosol | 2.7.6.3 | orf03543 | -
GTPCII2: GTP cyclohydrolase II (25drapp) | GTP + 3 H2O -> 2,5-Diamino-6-(ribosylamino)-4-(3H)-pyrimidinone 5'-phosphate + Formate + 2 H+ + Diphosphate | cytosol | 3.5.4.25 | orf02093 | -
DHPPDA2: Diaminohydroxyphosphoribosylaminopryrimidine deaminase (25drapp) | 2,5-Diamino-6-(ribosylamino)-4-(3H)-pyrimidinone 5'-phosphate + H2O + H+ -> 5-Amino-6-(5'-phosphoribosylamino)uracil + Ammonium | cytosol | 3.5.4.26 | orf03313 | -
APRAUR: 5-amino-6-(5-phosphoribosylamino)uracil reductase | 5-Amino-6-(5'-phosphoribosylamino)uracil + H+ + Nicotinamide adenine dinucleotide phosphate - reduced -> 5-Amino-6-(5'-phosphoribitylamino)uracil + Nicotinamide adenine dinucleotide phosphate | cytosol | 1.1.1.193 | orf03313 | -
PMDPHT: Pyrimidine phosphatase | 5-Amino-6-(5'-phosphoribitylamino)uracil + H2O -> 4-(1-D-Ribitylamino)-5-aminouracil + Phosphate | cytosol | 3.1.3.-, 3.1.3.104 | orf04052 or orf04124 | -
GTPDPK: GTP diphosphokinase | ATP + GTP -> AMP + Guanosine 3'-diphosphate 5'-triphosphate + H+ | cytosol | 2.7.6.5 | orf03454 | -
GDPTPDP: Guanosine 3'-diphosphate 5'-triphosphate 3'-diphosphatase | Guanosine 3'-diphosphate 5'-triphosphate + H2O -> GTP + Diphosphate | cytosol | 3.1.7.2 | orf00082 | -
GTPDPDP: Guanosine-5'-triphosphate,3'-diphosphate diphosphatase | Guanosine 3'-diphosphate 5'-triphosphate + H2O -> H+ + Phosphate + Guanosine 3',5'-bis(diphosphate) | cytosol | 3.6.1.11, 3.6.1.40 | orf04150 | -
HETZK: Hydroxyethylthiazole kinase | 4-Methyl-5-(2-hydroxyethyl)-thiazole + ATP -> 4-Methyl-5-(2-phosphoethyl)-thiazole + ADP + H+ | cytosol | 2.7.1.50 | orf01533 | -
HMPK1: Hydroxymethylpyrimidine kinase (ATP) | 4-Amino-5-hydroxymethyl-2-methylpyrimidine + ATP -> 4-Amino-2-methyl-5-phosphomethylpyrimidine + ADP + H+ | cytosol | 2.7.1.49 | orf01218 or orf01224 or orf01534 | -
ICHORS: Isochorismate synthase | Chorismate <-> Isochorismate | cytosol | 5.4.4.2 | - | -
ICHORT: Isochorismatase | H2O + Isochorismate -> 2,3-Dihydro-2,3-dihydroxybenzoate + Pyruvate | cytosol | 3.3.2.1 | orf03158 | -
LIPATPT: Lipoate-ATP adenylate transferase | ATP + H+ + Lipoate -> Lipoyl-AMP + Diphosphate | cytosol | 2.7.7.63, 6.3.1.20 | orf03673 | -
LIPAMPL: Lipoyl-adenylate protein ligase | Lipoyl-AMP -> AMP + Lipoate (protein bound) | cytosol | - | orf03673 | -
LTHRK: L threonine kinase | ATP + L-Threonine -> ADP + H+ + L-Threonine O-3-phosphate | cytosol | 2.7.1.177 | orf01922 | -
MOHMT: 3-methyl-2-oxobutanoate hydroxymethyltransferase | 3-Methyl-2-oxobutanoate + H2O + 5,10-Methylenetetrahydrofolate -> 2-Dehydropantoate + 5,6,7,8-Tetrahydrofolate | cytosol | 2.1.2.11 | orf03544 | -
DPR: 2-dehydropantoate 2-reductase | 2-Dehydropantoate + H+ + Nicotinamide adenine dinucleotide phosphate - reduced -> Nicotinamide adenine dinucleotide phosphate + (R)-Pantoate | cytosol | 1.1.1.169 | orf01173 or orf03302 or orf04159 | -
NADDP: NAD diphosphatase | H2O + Nicotinamide adenine dinucleotide -> AMP + 2 H+ + NMN | cytosol | 3.6.1.22, 3.6.1.9 | orf01226 or orf04064 | -
NMNAT: Nicotinamide-nucleotide adenylyltransferase | ATP + H+ + NMN -> Nicotinamide adenine dinucleotide + Diphosphate | cytosol | 2.7.7.1, 2.7.7.18 | orf03088 or orf03669 | -
NMNDA: Nicotinamide-nucleotide amidase | H2O + NMN -> Ammonium + Nicotinate D-ribonucleotide | cytosol | 3.5.1.42 | orf00907 | -
NADK: NAD kinase | ATP + Nicotinamide adenine dinucleotide -> ADP + H+ + Nicotinamide adenine dinucleotide phosphate | cytosol | 2.7.1.23 | orf01024 | -
NADS1: NAD synthase (nh3) | ATP + Deamino-NAD+ + Ammonium -> AMP + H+ + Nicotinamide adenine dinucleotide + Diphosphate | cytosol | 6.3.1.5, 6.3.5.1 | orf02516 | -
NMNR: Nmn hydrolysis | H2O + NMN -> Phosphate + N Ribosylnicotinamide | extracellular space | 3.1.3.-, 3.1.3.5 | orf03446 | -
NNAM: Nicotinamidase | H2O + Nicotinamide -> Nicotinate + Ammonium | cytosol | 3.5.1.19 | orf00515 or orf02542 | -
NAMNPP: Nicotinic acid mononucleotide pyrophosphorylase | ATP + H2O + Nicotinate + 5-Phospho-alpha-D-ribose 1-diphosphate -> ADP + Nicotinate D-ribonucleotide + Phosphate + Diphosphate | cytosol | 6.3.4.21 | orf02815 | -
PYDAMK: Pyridoxamine kinase | ATP + Pyridoxamine -> ADP + H+ + Pyridoxamine 5'-phosphate | cytosol | 2.7.1.35 | orf01218 | -
RNMK: Ribosylnicotinamide kinase | ATP + N Ribosylnicotinamide -> ADP + H+ + NMN | cytosol | 2.7.1.22 | orf03669 | -
TMK: Thiamine kinase | ATP + Thiamin -> ADP + H+ + Thiamin monophosphate | cytosol | 2.7.1.89 | orf02669 | -
TYRL: Tyrosine lyase | S-Adenosyl-L-methionine + Nicotinamide adenine dinucleotide phosphate - reduced + L-Tyrosine -> P-Cresol + 5'-Deoxyadenosine + Dehydroglycine + H+ + L-Methionine + Nicotinamide adenine dinucleotide phosphate | cytosol | 4.1.99.19 | orf04070 | -
FE3Ri: Fe(III) reduction | Flavin adenine dinucleotide reduced + 2 Iron (Fe3+) -> Flavin adenine dinucleotide oxidized + 2 Fe2+ + 2 H+ | cytosol | - | orf04094 | -
FESR: Iron-sulfur cluster repair | [3Fe-4S] damaged iron-sulfur cluster + Fe2+ -> [4Fe-4S] iron-sulfur cluster | cytosol | - | orf03859 | -
FESD2s: Iron-sulfur cluster damage (nitrous oxide, spontaneous) | 2 [4Fe-4S] iron-sulfur cluster + 2 H+ + 2 Nitric oxide -> 2 [3Fe-4S] damaged iron-sulfur cluster + 2 Iron (Fe3+) + H2O + Nitrous oxide | cytosol | - | none (spontaneous) | -

Genes: orf02635, orf03278, orf03654, orf03653, orf03526, orf02679, orf04020, orf00343, orf01875, orf01621, orf02669, orf01109, orf02871, orf03000, orf04103, orf00757, orf04066, orf02998, orf03313, orf00060, orf03546, orf01085, orf02999, orf02025, orf02084, orf01208, orf01333, orf00682, orf04251, orf00583, orf02380, orf01498, orf03157, orf03159, orf03628, orf04153, orf01366, orf04194, orf01414, orf02477, orf03030, orf00575, orf00494, orf02653, orf03306, orf02835, orf03637, orf00353, orf00795, orf04116, orf01821, orf03581, orf03578, orf01173, orf03302, orf04159, orf03513, orf03307, orf00145, orf00703, orf01955, orf02545, orf00656, orf04094, orf03443, orf03444, orf02179, orf01212, orf02743, orf03223, orf03859, orf03641, orf02809, orf03531, orf00082, orf03454, orf00914, orf02027, orf01231, orf03541, orf00222, orf00286, orf00692, orf01477, orf02093, orf04150, orf04019, orf03299, orf01533, orf04131, orf01218, orf01224, orf01534, orf03543, orf03158, orf01383, orf02652, orf03673, orf01922, orf01137, orf00826, orf00825, orf03544, orf01226, orf04064, orf01024, orf02516, orf02815, orf03088, orf03669, orf00907, orf03446, orf00515, orf02542, orf03573, orf00484, orf02839, orf01370, orf04095, orf04101, orf00717, orf01412, orf03545, orf02433, orf01095, orf03624, orf03005, orf01360, orf04052, orf04124, orf04085, orf03377, orf00093, orf02029, orf04088, orf04134, orf00098, orf03071, orf04112, orf03023, orf02458, orf03312, orf03166, orf01475, orf01413, orf00334, orf00819, orf01416, orf01415, orf00811, orf03303, orf03310, orf01117, orf03304, orf04068, orf04070, orf04071, orf04069, orf04067, orf03512, orf04133, orf04132, orf04063